Pathway: 2-Oxocarboxylic acid metabolism - Ureibacillus thermophilus
KEGG pathway uth01210
Organism: Ureibacillus thermophilus (Prokaryotes > Bacteria > Bacilli > Ureibacillus)
The steps and any description are KEGG's general ones. This genome's genes are matched to them by orthology.
Class: Pathway map

2-Oxocarboxylic acids, also called 2-oxo acids and alpha-keto acids, are the most elementary set of metabolites that includes pyruvate (2-oxopropanoate), 2-oxobutanoate, oxaloacetate (2-oxosuccinate) and 2-oxoglutarate. This diagram illustrates the architecture of chain extension and modification reaction modules for 2-oxocarboxylic acids. The chain extension module RM001 is a tricarboxylic pathway where acetyl-CoA derived carbon is used to extend the chain length by one. The chain modification modules RM002 (including RM032) and RM033, together with a reductive amination step (RC00006 or RC00036), generate basic and branched-chain amino acids, respectively. The modification module RM030 is used in the biosynthesis of glucosinolates, a class of plant secondary metabolites, for conversion to oxime followed by addition of thio-glucose moiety. Furthermore, the chain extension from 2-oxoadipate to 2-oxosuberate is followed by coenzyme B biosynthesis in methonogenic archaea.

Valine/isoleucine biosynthesis, pyruvate => valine / 2-oxobutanoate => isoleucine (module M00019, complete in this genome)
1. Pyruvate => (S)-2-Acetolactate. (S)-2-Acetolactate + CO2 <=> 2 Pyruvate (R00226, EC 2.2.1.6). Catalysed by acetolactate synthase I/II/III large subunit: ilvB (DKZ56_10150); acetolactate synthase I/III small subunit: ilvN (DKZ56_10155).
2. (S)-2-Acetolactate <=> 3-Hydroxy-3-methyl-2-oxobutanoic acid (R05071, EC 1.1.1.86). Catalysed by ketol-acid reductoisomerase: ilvC (DKZ56_10160).
3. 3-Hydroxy-3-methyl-2-oxobutanoic acid => (R)-2,3-Dihydroxy-3-methylbutanoate. (R)-2,3-Dihydroxy-3-methylbutanoate + NADP+ <=> 3-Hydroxy-3-methyl-2-oxobutanoic acid + NADPH + H+ (R04440, EC 1.1.1.86). Catalysed by ketol-acid reductoisomerase: ilvC.
Alternative to steps 2-3: (S)-2-Acetolactate => (R)-2,3-Dihydroxy-3-methylbutanoate. (R)-2,3-Dihydroxy-3-methylbutanoate + NADP+ <=> (S)-2-Acetolactate + NADPH + H+ (R04439, EC 1.1.1.86). Catalysed by ketol-acid reductoisomerase: ilvC.
4. (R)-2,3-Dihydroxy-3-methylbutanoate => 3-Methyl-2-oxobutanoic acid. (R)-2,3-Dihydroxy-3-methylbutanoate <=> 3-Methyl-2-oxobutanoic acid + H2O (R04441, EC 4.2.1.9). Catalysed by dihydroxy-acid dehydratase: ilvD (DKZ56_10145).
5. 3-Methyl-2-oxobutanoic acid <=> L-Valine. L-Valine + 2-Oxoglutarate <=> 3-Methyl-2-oxobutanoic acid + L-Glutamate (R01214, EC 2.6.1.42). Catalysed by branched-chain amino acid aminotransferase: DKZ56_04115.
6. New starting compound: 2-Oxobutanoate => (S)-2-Aceto-2-hydroxybutanoate. Pyruvate + 2-Oxobutanoate <=> (S)-2-Aceto-2-hydroxybutanoate + CO2 (R08648, EC 2.2.1.6). Catalysed by acetolactate synthase I/II/III large subunit: ilvB; acetolactate synthase I/III small subunit: ilvN.
7. (S)-2-Aceto-2-hydroxybutanoate <=> (R)-3-Hydroxy-3-methyl-2-oxopentanoate (R05069, EC 1.1.1.86). Catalysed by ketol-acid reductoisomerase: ilvC.
8. (R)-3-Hydroxy-3-methyl-2-oxopentanoate => (R)-2,3-Dihydroxy-3-methylpentanoate. (R)-2,3-Dihydroxy-3-methylpentanoate + NADP+ <=> (R)-3-Hydroxy-3-methyl-2-oxopentanoate + NADPH + H+ (R05068, EC 1.1.1.86). Catalysed by ketol-acid reductoisomerase: ilvC.
9. (R)-2,3-Dihydroxy-3-methylpentanoate => (S)-3-Methyl-2-oxopentanoic acid. (R)-2,3-Dihydroxy-3-methylpentanoate <=> (S)-3-Methyl-2-oxopentanoic acid + H2O (R05070, EC 4.2.1.9). Catalysed by dihydroxy-acid dehydratase: ilvD.
10. (S)-3-Methyl-2-oxopentanoic acid <=> L-Isoleucine. L-Isoleucine + 2-Oxoglutarate <=> (S)-3-Methyl-2-oxopentanoic acid + L-Glutamate (R02199, EC 2.6.1.42). Catalysed by branched-chain amino acid aminotransferase: DKZ56_04115.

Citrate cycle, first carbon oxidation, oxaloacetate => 2-oxoglutarate (module M00010, complete in this genome)
1. Oxaloacetate + Acetyl-CoA => Citrate. Citrate + CoA <=> Acetyl-CoA + H2O + Oxaloacetate (R00351, EC 2.3.3.5). Catalysed by 2-methylcitrate synthase: citZ (DKZ56_11925).
2. Citrate => Isocitrate. Citrate <=> cis-Aconitate + H2O (R01325, EC 4.2.1.3). Catalysed by aconitate hydratase A / 2-methylisocitrate dehydratase: acnA (DKZ56_10210). Then: Isocitrate <=> cis-Aconitate + H2O (R01900, EC 4.2.1.3). Catalysed by aconitate hydratase A / 2-methylisocitrate dehydratase: acnA. Alternatively: Citrate <=> Isocitrate (R01324, EC 4.2.1.3). Catalysed by aconitate hydratase A / 2-methylisocitrate dehydratase: acnA.
3. Isocitrate => 2-Oxoglutarate. Isocitrate + NADP+ <=> Oxalosuccinate + NADPH + H+ (R01899, EC 1.1.1.42). Catalysed by isocitrate dehydrogenase: DKZ56_11920. Then: Oxalosuccinate <=> 2-Oxoglutarate + CO2 (R00268, EC 1.1.1.42). Catalysed by isocitrate dehydrogenase: DKZ56_11920. Alternatively: Isocitrate + NADP+ <=> 2-Oxoglutarate + CO2 + NADPH + H+ (R00267, EC 1.1.1.42). Catalysed by isocitrate dehydrogenase: DKZ56_11920.

Ornithine biosynthesis, glutamate => ornithine (module M00028, complete in this genome)
1. L-Glutamate => N-Acetyl-L-glutamate. Acetyl-CoA + L-Glutamate <=> CoA + N-Acetyl-L-glutamate (R00259, EC 2.3.1.1). Catalysed by glutamate N-acetyltransferase / amino-acid N-acetyltransferase: argJ (DKZ56_12145).
2. N-Acetyl-L-glutamate => N-Acetyl-L-glutamate 5-phosphate. ATP + N-Acetyl-L-glutamate <=> ADP + N-Acetyl-L-glutamate 5-phosphate (R02649, EC 2.7.2.8). Catalysed by acetylglutamate kinase: argB (DKZ56_12140).
3. N-Acetyl-L-glutamate 5-phosphate => N-Acetyl-L-glutamate 5-semialdehyde. N-Acetyl-L-glutamate 5-semialdehyde + Orthophosphate + NADP+ <=> N-Acetyl-L-glutamate 5-phosphate + NADPH + H+ (R03443, EC 1.2.1.38). Catalysed by N-acetyl-gamma-glutamyl-phosphate reductase: DKZ56_12150.
4. N-Acetyl-L-glutamate 5-semialdehyde => N-Acetylornithine. N-Acetylornithine + 2-Oxoglutarate <=> N-Acetyl-L-glutamate 5-semialdehyde + L-Glutamate (R02283, EC 2.6.1.11). Catalysed by acetylornithine/N-succinyldiaminopimelate aminotransferase: DKZ56_12135.
5. N-Acetylornithine => L-Ornithine. N-Acetylornithine + L-Glutamate <=> L-Ornithine + N-Acetyl-L-glutamate (R02282, EC 2.3.1.35). Catalysed by glutamate N-acetyltransferase / amino-acid N-acetyltransferase: argJ.

Leucine biosynthesis, 2-oxoisovalerate => 2-oxoisocaproate (module M00432, complete in this genome)
1. 3-Methyl-2-oxobutanoic acid + Acetyl-CoA => alpha-Isopropylmalate. alpha-Isopropylmalate + CoA <=> Acetyl-CoA + 3-Methyl-2-oxobutanoic acid + H2O (R01213, EC 2.3.3.13). Catalysed by 2-isopropylmalate synthase: DKZ56_10165.
2. alpha-Isopropylmalate => (2R,3S)-3-Isopropylmalate. alpha-Isopropylmalate <=> 2-Isopropylmaleate + H2O (R03968, EC 4.2.1.33). Catalysed by 3-isopropylmalate/(R)-2-methylmalate dehydratase large subunit: leuC (DKZ56_10175); 3-isopropylmalate/(R)-2-methylmalate dehydratase small subunit: leuD (DKZ56_10180). Then: (2R,3S)-3-Isopropylmalate <=> 2-Isopropylmaleate + H2O (R04001, EC 4.2.1.33). Catalysed by 3-isopropylmalate/(R)-2-methylmalate dehydratase large subunit: leuC; 3-isopropylmalate/(R)-2-methylmalate dehydratase small subunit: leuD.
3. (2R,3S)-3-Isopropylmalate => 4-Methyl-2-oxopentanoate. (2R,3S)-3-Isopropylmalate + NAD+ <=> (2S)-2-Isopropyl-3-oxosuccinate + NADH + H+ (R04426, EC 1.1.1.85). Catalysed by 3-isopropylmalate dehydrogenase: leuB (DKZ56_10170). Then: 4-Methyl-2-oxopentanoate + CO2 <=> (2S)-2-Isopropyl-3-oxosuccinate (R01652). Non-enzymatic.

Isoleucine biosynthesis, pyruvate => 2-oxobutanoate (module M00535, partly present)
1. Pyruvate => (R)-2-Methylmalate. Reaction R07399. No gene is listed for this step.
2. (R)-2-Methylmalate => 2-Methylmaleate. (R)-2-Methylmalate <=> 2-Methylmaleate + H2O (R03896, EC 4.2.1.35). Catalysed by 3-isopropylmalate/(R)-2-methylmalate dehydratase large subunit: leuC; 3-isopropylmalate/(R)-2-methylmalate dehydratase small subunit: leuD.
3. 2-Methylmaleate => D-erythro-3-Methylmalate. 2-Methylmaleate + H2O <=> D-erythro-3-Methylmalate (R03898, EC 4.2.1.35). Catalysed by 3-isopropylmalate/(R)-2-methylmalate dehydratase large subunit: leuC; 3-isopropylmalate/(R)-2-methylmalate dehydratase small subunit: leuD.
4. D-erythro-3-Methylmalate => 2-Oxobutanoate. 2-Oxobutanoate + CO2 + NADH + H+ <=> D-erythro-3-Methylmalate + NAD+ (R00994, EC 1.1.1.85). Catalysed by 3-isopropylmalate dehydrogenase: leuB.

Further reactions
L-Aspartate => 4-Phospho-L-aspartate. ATP + L-Aspartate <=> ADP + 4-Phospho-L-aspartate (R00480, EC 2.7.2.4). Catalysed by aspartate kinase: DKZ56_08800, DKZ56_11650.
4-Phospho-L-aspartate => L-Aspartate 4-semialdehyde. L-Aspartate 4-semialdehyde + Orthophosphate + NADP+ <=> 4-Phospho-L-aspartate + NADPH + H+ (R02291, EC 1.2.1.11). Catalysed by aspartate-semialdehyde dehydrogenase: DKZ56_07335.
Links 2-Oxoglutarate + L-Phenylalanine and L-Glutamate + Phenylpyruvate. L-Phenylalanine + 2-Oxoglutarate <=> Phenylpyruvate + L-Glutamate (R00694, EC 2.6.1.1). Catalysed by aspartate aminotransferase: DKZ56_08390.
Links 2-Oxoglutarate + L-Tyrosine and L-Glutamate + 3-(4-Hydroxyphenyl)pyruvate. L-Tyrosine + 2-Oxoglutarate <=> 3-(4-Hydroxyphenyl)pyruvate + L-Glutamate (R00734, EC 2.6.1.1). Catalysed by aspartate aminotransferase: DKZ56_08390.
2-Oxoglutarate => Succinyl-CoA. 2 Reduced ferredoxin + Succinyl-CoA + CO2 + 2 H+ <=> 2 Oxidized ferredoxin + 2-Oxoglutarate + CoA (R01197, EC 1.2.7.11, 1.2.7.3). Catalysed by 2-oxoglutarate/2-oxoacid ferredoxin oxidoreductase subunit alpha: DKZ56_07425; 2-oxoglutarate/2-oxoacid ferredoxin oxidoreductase subunit beta: DKZ56_07430.
2-Oxoglutarate => Succinyl-CoA. 2-Oxoglutarate + CoA + NAD+ <=> Succinyl-CoA + CO2 + NADH + H+ (R08549, EC 1.2.1.105). Catalysed by 2-oxoglutarate dehydrogenase E1 component: DKZ56_09135; dihydrolipoyl dehydrogenase: lpdA (DKZ56_04285), lpdA (DKZ56_06245), lpdA (DKZ56_08375), lpdA (DKZ56_09625); 2-oxoglutarate dehydrogenase E2 component (dihydrolipoamide succinyltransferase): odhB (DKZ56_09140).
2-Oxoadipate => Glutaryl-CoA. 2-Oxoadipate + CoA + NAD+ <=> Glutaryl-CoA + CO2 + NADH + H+ (R01933, EC 1.2.1.-). Catalysed by dihydrolipoyl dehydrogenase: lpdA; 2-oxoglutarate dehydrogenase E2 component (dihydrolipoamide succinyltransferase): odhB.
Pyruvate => Acetyl-CoA. Pyruvate + CoA + NAD+ <=> Acetyl-CoA + CO2 + NADH + H+ (R00209, EC 1.2.1.104). Catalysed by pyruvate dehydrogenase E1 component subunit alpha: pdhA (DKZ56_06230); pyruvate dehydrogenase E1 component subunit beta: DKZ56_06235; dihydrolipoyl dehydrogenase: lpdA; pyruvate dehydrogenase E2 component (dihydrolipoyllysine-residue acetyltransferase): DKZ56_04270, DKZ56_06240.
Pyruvate => Acetyl-CoA. 2 Reduced ferredoxin + Acetyl-CoA + CO2 + 2 H+ <=> 2 Oxidized ferredoxin + Pyruvate + CoA (R01196, EC 1.2.7.11). Catalysed by 2-oxoglutarate/2-oxoacid ferredoxin oxidoreductase subunit alpha: DKZ56_07425; 2-oxoglutarate/2-oxoacid ferredoxin oxidoreductase subunit beta: DKZ56_07430.
3-Methyl-2-oxobutanoic acid => 2-Methylpropanoyl-CoA. 3-Methyl-2-oxobutanoic acid + CoA + NAD+ <=> 2-Methylpropanoyl-CoA + CO2 + NADH + H+ (R01210, EC 1.2.1.25). Catalysed by 2-oxoisovalerate dehydrogenase E1 component subunit alpha: DKZ56_09630; 2-oxoisovalerate dehydrogenase E1 component subunit beta: DKZ56_09635; dihydrolipoyl dehydrogenase: lpdA; 2-oxoisovalerate dehydrogenase E2 component (dihydrolipoyl transacylase): DKZ56_09640.
2-Oxobutanoate <=> (S)-2-Aminobutanoate. (S)-2-Aminobutanoate + 2-Oxoglutarate <=> 2-Oxobutanoate + L-Glutamate (R10991, EC 2.6.1.42). Catalysed by branched-chain amino acid aminotransferase: DKZ56_04115.
(S)-3-Methyl-2-oxopentanoic acid => (S)-2-Methylbutanoyl-CoA. (S)-3-Methyl-2-oxopentanoic acid + CoA + NAD+ <=> (S)-2-Methylbutanoyl-CoA + CO2 + NADH + H+ (R03171, EC 1.2.1.25). Catalysed by 2-oxoisovalerate dehydrogenase E1 component subunit alpha: DKZ56_09630; 2-oxoisovalerate dehydrogenase E1 component subunit beta: DKZ56_09635; dihydrolipoyl dehydrogenase: lpdA; 2-oxoisovalerate dehydrogenase E2 component (dihydrolipoyl transacylase): DKZ56_09640.
Oxaloacetate <=> L-Aspartate. L-Aspartate + 2-Oxoglutarate <=> Oxaloacetate + L-Glutamate (R00355, EC 2.6.1.1). Catalysed by aspartate aminotransferase: DKZ56_08390.
alpha-Isopropylmalate => (2R,3S)-3-Isopropylmalate. (2R,3S)-3-Isopropylmalate <=> alpha-Isopropylmalate (R10170, EC 4.2.1.33). Catalysed by 3-isopropylmalate/(R)-2-methylmalate dehydratase large subunit: leuC; 3-isopropylmalate/(R)-2-methylmalate dehydratase small subunit: leuD.
(2R,3S)-3-Isopropylmalate => 4-Methyl-2-oxopentanoate. (2R,3S)-3-Isopropylmalate + NAD+ <=> 4-Methyl-2-oxopentanoate + CO2 + NADH + H+ (R10052, EC 1.1.1.85). Catalysed by 3-isopropylmalate dehydrogenase: leuB.
4-Methyl-2-oxopentanoate <=> L-Leucine. L-Leucine + 2-Oxoglutarate <=> 4-Methyl-2-oxopentanoate + L-Glutamate (R01090, EC 2.6.1.42). Catalysed by branched-chain amino acid aminotransferase: DKZ56_04115.
4-Methyl-2-oxopentanoate => 3-Methylbutanoyl-CoA. 4-Methyl-2-oxopentanoate + CoA + NAD+ <=> 3-Methylbutanoyl-CoA + CO2 + NADH + H+ (R01651, EC 1.2.1.25). Catalysed by 2-oxoisovalerate dehydrogenase E1 component subunit alpha: DKZ56_09630; 2-oxoisovalerate dehydrogenase E1 component subunit beta: DKZ56_09635; dihydrolipoyl dehydrogenase: lpdA; 2-oxoisovalerate dehydrogenase E2 component (dihydrolipoyl transacylase): DKZ56_09640.
2-(2'-Methylthio)ethylmalic acid <=> 3-(2'-Methylthio)ethylmalic acid (R08620, EC 4.2.1.170). Catalysed by 3-isopropylmalate/(R)-2-methylmalate dehydratase large subunit: leuC.
Links 2-Oxo-5-methylthiopentanoic acid and Homomethionine. 2-Oxo-5-methylthiopentanoic acid + L-Amino acid <=> Homomethionine + 2-Oxo acid (R08622, EC 2.6.1.-). Catalysed by branched-chain amino acid aminotransferase: DKZ56_04115.
2-(3'-Methylthio)propylmalic acid <=> 3-(3'-Methylthio)propylmalic acid (R08624, EC 4.2.1.170). Catalysed by 3-isopropylmalate/(R)-2-methylmalate dehydratase large subunit: leuC.
Links 2-Oxo-6-methylthiohexanoic acid and Dihomomethionine. 2-Oxo-6-methylthiohexanoic acid + L-Amino acid <=> Dihomomethionine + 2-Oxo acid (R08626, EC 2.6.1.-). Catalysed by branched-chain amino acid aminotransferase: DKZ56_04115.
2-(4'-Methylthio)butylmalic acid <=> 3-(4'-Methylthio)butylmalic acid (R08628, EC 4.2.1.170). Catalysed by 3-isopropylmalate/(R)-2-methylmalate dehydratase large subunit: leuC.
2-(5'-Methylthio)pentylmalic acid <=> 3-(5'-Methylthio)pentylmalic acid (R08634, EC 4.2.1.170). Catalysed by 3-isopropylmalate/(R)-2-methylmalate dehydratase large subunit: leuC.
2-(6'-Methylthio)hexylmalic acid <=> 3-(6'-Methylthio)hexylmalic acid (R08641, EC 4.2.1.170). Catalysed by 3-isopropylmalate/(R)-2-methylmalate dehydratase large subunit: leuC.
2-(7'-Methylthio)heptylmalic acid <=> 3-(7'-Methylthio)heptylmalic acid (R08645, EC 4.2.1.170). Catalysed by 3-isopropylmalate/(R)-2-methylmalate dehydratase large subunit: leuC.

Modules complete in this genome
Valine/isoleucine biosynthesis, pyruvate => valine / 2-oxobutanoate => isoleucine (M00019)
Ornithine biosynthesis, glutamate => ornithine (M00028)
Citrate cycle, first carbon oxidation, oxaloacetate => 2-oxoglutarate (M00010)
Citrate cycle, second carbon oxidation, 2-oxoglutarate => oxaloacetate (M00011)
Leucine biosynthesis, 2-oxoisovalerate => 2-oxoisocaproate (M00432)
Pyruvate oxidation, pyruvate => acetyl-CoA (M00307)

Related pathways
Citrate cycle (TCA cycle); Arginine biosynthesis; Alanine, aspartate and glutamate metabolism; Glycine, serine and threonine metabolism; Cysteine and methionine metabolism; Valine, leucine and isoleucine biosynthesis; Lysine biosynthesis; Lysine degradation; Pyruvate metabolism; Propanoate metabolism; Methane metabolism
